Cardiolipin Biosynthesis CL(i-15:0/i-15:0/i-20:0/i-21:0) (PW539863)

Organism: Mus musculus
Category: Metabolic
Propagated by homology from PW453050

Description:
Cardiolipin (CL) is an important component of the inner mitochondrial membrane where it constitutes about 20% of the total lipid composition. It is essential for the optimal function of numerous enzymes that are involved in mitochondrial energy metabolism (Wikipedia). Cardiolipin biosynthesis occurs mainly in the mitochondria, but there also exists an alternative synthesis route for CDP-diacylglycerol that takes place in the endoplasmic reticulum. This second route may supplement this pathway. All membrane-localized enzymes are coloured dark green in the image. First, dihydroxyacetone phosphate (or glycerone phosphate) from glycolysis is used by the cytosolic enzyme glycerol-3-phosphate dehydrogenase [NAD(+)] to synthesize sn-glycerol 3-phosphate. Second, the mitochondrial outer membrane enzyme glycerol-3-phosphate acyltransferase esterifies an acyl-group to the sn-1 position of sn-glycerol 3-phosphate to form 1-acyl-sn-glycerol 3-phosphate (lysophosphatidic acid or LPA). Third, the enzyme 1-acyl-sn-glycerol-3-phosphate acyltransferase converts LPA into phosphatidic acid (PA or 1,2-diacyl-sn-glycerol 3-phosphate) by esterifying an acyl-group to the sn-2 position of the glycerol backbone. PA is then transferred to the inner mitochondrial membrane to continue cardiolipin synthesis. Fourth, magnesium-dependent phosphatidate cytidylyltransferase catalyzes the conversion of PA into CDP-diacylglycerol. Fifth, CDP-diacylglycerol--glycerol-3-phosphate 3-phosphatidyltransferase synthesizes phosphatidylglycerophosphate (PGP). Sixth, phosphatidylglycerophosphatase and protein-tyrosine phosphatase dephosphorylates PGP to form phosphatidylglycerol (PG). Last, cardiolipin synthase catalyzes the synthesis of cardiolipin by transferring a phosphatidyl group from a second CDP-diacylglycerol to PG. It requires a divalent metal cation cofactor.

Proteins:
Glycerol-3-phosphate dehydrogenase [NAD(+)], cytoplasmic (Gpd1, P13707); Glycerol-3-phosphate dehydrogenase [NAD(+)], cytoplasmic (Gpd1, Q5DTS5); 1-Acyl-sn-glycerol-3-phosphate acyltransferase epsilon (Agpat5, Q9D1E8); 1-acyl-sn-glycerol-3-phosphate acyltransferase epsilon (Agpat5, Q8CGN6); Phosphatidate cytidylyltransferase 2 (Cds2, Q99L43); Phosphatidate cytidylyltransferase 2 (Cds2, Q6NSU1); CDP-diacylglycerol--glycerol-3-phosphate 3-phosphatidyltransferase, mitochondrial (Pgs1, Q8BHF7); CDP-diacylglycerol--glycerol-3-phosphate 3-phosphatidyltransferase, mitochondrial (Pgs1, Q8R4R7); Phosphatidylglycerophosphatase and protein-tyrosine phosphatase 1 (Ptpmt1, Q66GT5); Phosphatidylglycerophosphatase and protein-tyrosine phosphatase 1 (Ptpmt1, Q9D622); Glycerol-3-phosphate acyltransferase; Cardiolipin synthase

Genes in the diagram:
Gpam, Crls1

Metabolites:
CDP-DG(i-15:0/i-15:0); CDP-DG(i-20:0/i-21:0); Coenzyme A; Cytidine monophosphate; Cytidine triphosphate; Dihydroxyacetone phosphate; Glycerol 3-phosphate; Hydrogen Ion; Isopentadecanoyl-CoA; LysoPA(i-15:0/0:0); NAD; NADH; PA(i-15:0/i-15:0); PG(16:0/16:0); Phosphate; Pyrophosphate; Water

Reactions among these elements:
1. Dihydroxyacetone phosphate + NADH => Glycerol 3-phosphate + NAD; catalyst: Glycerol-3-phosphate dehydrogenase [NAD(+)], cytoplasmic (Gpd1)
2. Isopentadecanoyl-CoA + Glycerol 3-phosphate => Coenzyme A + LysoPA(i-15:0/0:0); catalyst: Glycerol-3-phosphate acyltransferase